One subsystem of 65058.66 (emmamglass/PATHGENN), a genome-scale metabolic model of Corynebacterium ulcerans: 8 reactions and 11 genes.
The model file names no subsystems; reactions are grouped by the subsystem or pathway that their identifiers have in BiGG, VMH, KEGG or MetaCyc, so a group may be only a fragment of its pathway.
The model names genes by KEGG entries, such as hmo:HM1_1592. These are probably homologs, not this organism's own genes.

1. Udp-N-Acetylmuramoyl-L-Alanyl-D-Glutamyl-L-Lysine:Alanyl-D-Alanine Ligase (Adp-Forming), EC 6.3.2.10
   UDP-N-acetylmuramoyl-L-alanyl-D-glutamyl-L-lysine + ATP + Ala-Ala <=> UDP-N-acetylmuramoyl-L-alanyl-D-glutamyl-L-lysyl-D-alanyl-D-alanine + ADP + Phosphate + H+  (cytosol)
   Genes: hmo:HM1_1592 or upv:EJN92_15370 or thu:AC731_011185 or cun:Cul210932_1586

2. Undecaprenyl-diphosphate phosphohydrolase, EC 3.6.1.27
   Bactoprenyl diphosphate + H2O => Undecaprenylphosphate + Phosphate + 2 H+  (cytosol)
   Genes: cuc:CULC809_02046 or pbj:VN24_02440 or cun:Cul210932_1166 or dhd:Dhaf_3600

3. Udpmurac(Oyl-L-Ala-D-Gamma-Glu-L-Lys-D-Ala-D-Ala):Undecaprenyl-Phosphate Phospho-N-Acetylmuramoyl-Pentapeptide-Transferase, EC 2.7.8.13
   UDPMurAc(oyl-L-Ala-D-gamma-Glu-L-Lys-D-Ala-D-Ala) + Undecaprenylphosphate <=> MurAc(oyl-L-Ala-D-gamma-Glu-L-Lys-D-Ala-D-Ala)-diphospho- undecaprenol + UMP  (cytosol)
   Genes: cul:CULC22_01515

4. Udp-N-Acetylmuramoyl-L-Alanyl-Gamma-D-Glutamyl-Meso-2,6-Diaminopimeloyl-D-Alanyl-D-Alanine:Undecaprenyl-Phosphate Phospho-N-Acetylmuramoyl-Pentapeptide-Transferase, EC 2.7.8.13
   Undecaprenylphosphate + UDP-N-acetylmuramoyl-L-alanyl-D-glutamyl-6-carboxy-L-lysyl-D-alanyl- D-alanine <=> UMP + Undecaprenyl-diphospho-N-acetylmuramoyl-L-alanyl-D-glutamyl-meso-2-6-diaminopimeloyl-D-alanyl-D-alanine  (cytosol)
   Genes: cul:CULC22_01515

5. Udp-N-Acetyl-D-Glucosamine:Undecaprenyl-Diphospho-N-Acetylmuramoyl-L-Alanyl-Gamma-D-Glutamyl-Meso-2,6-Diaminopimeloyl-D-Alanyl-D-Alanine 4-Beta-N-Acetylglucosaminlytransferase, EC 2.4.1.227
   Undecaprenyl-diphospho-N-acetylmuramoyl-L-alanyl-D-glutamyl-meso-2-6-diaminopimeloyl-D-alanyl-D-alanine + UDP-N-acetylglucosamine <=> Undecaprenyl-diphospho-N-acetylmuramoyl--N-acetylglucosamine-L-ala-D-glu-meso-2-6-diaminopimeloyl-D-ala-D-ala + UDP  (cytosol)
   Genes: cun:Cul210932_1582 or lxy:O159_16300

6. Udp-N-Acetyl-D-Glucosamine:N-Acetyl-Alpha-D-Muramyl(Oyl-L-Ala-Gamma-D-Glu-L-Lys-D-Ala-D-Ala)-Diphosphoundecaprenol 4-Beta-N-Acetylglucosaminlytransferase, EC 2.4.1.227
   MurAc(oyl-L-Ala-D-gamma-Glu-L-Lys-D-Ala-D-Ala)-diphospho- undecaprenol + UDP-N-acetylglucosamine <=> Undecaprenyl-diphospho-N-acetylmuramoyl-(N-acetylglucosamine)-L-alanyl-gamma-D-glutamyl-L-lysyl-D-alanyl-D-alanine + UDP  (cytosol)
   Genes: cun:Cul210932_1582 or lxy:O159_16300

7. UDP-N-acetylmuramoyl-L-alanyl-D-glutamate:L-lysine ligase, EC 6.3.2.7
   ATP + L-Lysine + UDP-N-acetylmuramoyl-L-alanyl-D-glutamate => UDP-N-acetylmuramoyl-L-alanyl-gamma-D-glutamyl-L-lysine + ADP + Phosphate + H+  (cytosol)

8. UDP-N-acetylmuramoyl-L-alanyl-D-glutamyl-L-lysine:alanyl-D-alanine, EC 6.3.2.10
   UDP-N-acetylmuramoyl-L-alanyl-gamma-D-glutamyl-L-lysine + ATP + Ala-Ala => UDPMurAc(oyl-L-Ala-D-gamma-Glu-L-Lys-D-Ala-D-Ala) + ADP + Phosphate + H+  (cytosol)

Genes: hmo:HM1_1592, upv:EJN92_15370, thu:AC731_011185, cun:Cul210932_1586, cuc:CULC809_02046, pbj:VN24_02440, cun:Cul210932_1166, dhd:Dhaf_3600, cun:Cul210932_1582, lxy:O159_16300, cul:CULC22_01515

Subsystem: Peptidoglycan biosynthesis